# Nucleotide metabolism - Staphylococcus pasteuri
KEGG pathway spas01232
Organism: Staphylococcus pasteuri (Prokaryotes > Bacteria > Bacilli > Staphylococcus)
Projected from a reference pathway through KEGG orthologs, so not all of it need apply to this organism.
Class: Pathway map

## Deoxyribonucleotide biosynthesis, ADP/GDP/CDP/UDP => dATP/dGTP/dCTP/dUTP (module M00053, complete in this genome)
1) ADP => dADP. dADP + Thioredoxin disulfide + H2O <=> Thioredoxin + ADP (R02017, EC 1.17.4.1). Catalysed by ribonucleoside-diphosphate reductase alpha chain: STP1_1817; ribonucleoside-diphosphate reductase beta chain: STP1_1818.
2) dADP <=> dATP. ATP + dADP <=> ADP + dATP (R01137, EC 2.7.4.6). Catalysed by nucleoside-diphosphate kinase: STP1_0055.
3) New starting compound: GDP => dGDP. dGDP + Thioredoxin disulfide + H2O <=> GDP + Thioredoxin (R02019, EC 1.17.4.1). Catalysed by ribonucleoside-diphosphate reductase alpha chain: STP1_1817; ribonucleoside-diphosphate reductase beta chain: STP1_1818.
4) dGDP <=> dGTP. ATP + dGDP <=> ADP + dGTP (R01857, EC 2.7.4.6). Catalysed by nucleoside-diphosphate kinase: STP1_0055.
5) New starting compound: CDP => dCDP. dCDP + Thioredoxin disulfide + H2O <=> Thioredoxin + CDP (R02024, EC 1.17.4.1). Catalysed by ribonucleoside-diphosphate reductase alpha chain: STP1_1817; ribonucleoside-diphosphate reductase beta chain: STP1_1818.
6) dCDP <=> dCTP. ATP + dCDP <=> ADP + dCTP (R02326, EC 2.7.4.6). Catalysed by nucleoside-diphosphate kinase: STP1_0055.
7) New starting compound: UDP <=> dUDP. dUDP + Thioredoxin disulfide + H2O <=> Thioredoxin + UDP (R02018, EC 1.17.4.1). Catalysed by ribonucleoside-diphosphate reductase alpha chain: STP1_1817; ribonucleoside-diphosphate reductase beta chain: STP1_1818.
8) dUDP <=> dUTP. ATP + dUDP <=> ADP + dUTP (R02331, EC 2.7.4.6). Catalysed by nucleoside-diphosphate kinase: STP1_0055.

## Pyrimidine deoxyribonucleotide biosynthesis, UDP => dTTP (module M00938, complete in this genome)
1) UDP <=> dUDP. Reaction R02018 (STP1_1817, STP1_1818), as in step 7 of module M00053.
2) dUDP <=> dUTP. Reaction R02331 (STP1_0055), as in step 8 of module M00053.
3) dUTP => dUMP. dUTP + H2O <=> dUMP + Diphosphate (R02100, EC 3.6.1.23). Catalysed by dUTP diphosphatase: STP1_0653.
4) dUMP => dTMP. dUMP + 5,10-Methylenetetrahydrofolate <=> Dihydrofolate + dTMP (R02101, EC 2.1.1.45). Catalysed by thymidylate synthase: STP1_0022.
5) dTMP => dTDP. ATP + dTMP <=> ADP + dTDP (R02094, EC 2.7.4.9). Catalysed by dTMP kinase: STP1_1563.
6) dTDP <=> dTTP. ATP + dTDP <=> ADP + dTTP (R02093, EC 2.7.4.6). Catalysed by nucleoside-diphosphate kinase: STP1_0055.

## Guanine ribonucleotide biosynthesis, IMP => GDP,GTP (module M00050, complete in this genome)
1) IMP => Xanthosine 5'-phosphate. IMP + NAD+ + H2O <=> Xanthosine 5'-phosphate + NADH + H+ (R01130, EC 1.1.1.205). Catalysed by IMP dehydrogenase: STP1_1516.
2) Xanthosine 5'-phosphate => GMP. ATP + Xanthosine 5'-phosphate + Ammonia <=> AMP + Diphosphate + GMP (R01230, EC 6.3.5.2). Catalysed by GMP synthase (glutamine-hydrolysing): STP1_1517. Alternatively: ATP + Xanthosine 5'-phosphate + L-Glutamine + H2O <=> AMP + Diphosphate + GMP + L-Glutamate (R01231, EC 6.3.5.2). Catalysed by GMP synthase (glutamine-hydrolysing): STP1_1517.
3) GMP <=> GDP. ATP + GMP <=> ADP + GDP (R00332, EC 2.7.4.8). Catalysed by guanylate kinase: STP1_2241.
4) GDP <=> GTP. ATP + GDP <=> ADP + GTP (R00330, EC 2.7.4.6). Catalysed by nucleoside-diphosphate kinase: STP1_0055.

## Pyrimidine ribonucleotide biosynthesis, UMP => UDP/UTP,CDP/CTP (module M00052, complete in this genome)
1) UMP <=> UDP. ATP + UMP <=> ADP + UDP (R00158, EC 2.7.4.22). Catalysed by uridylate kinase: STP1_2288.
2) UDP <=> UTP. ATP + UDP <=> ADP + UTP (R00156, EC 2.7.4.6). Catalysed by nucleoside-diphosphate kinase: STP1_0055.
3) UTP => CTP. ATP + UTP + Ammonia <=> ADP + Orthophosphate + CTP (R00571, EC 6.3.4.2). Catalysed by CTP synthase: STP1_0561. Alternatively: ATP + UTP + L-Glutamine + H2O <=> ADP + Orthophosphate + CTP + L-Glutamate (R00573, EC 6.3.4.2). Catalysed by CTP synthase: STP1_0561.
4) CTP <=> CDP. ATP + CDP <=> ADP + CTP (R00570, EC 2.7.4.6). Catalysed by nucleoside-diphosphate kinase: STP1_0055.

## Adenine ribonucleotide biosynthesis, IMP => ADP,ATP (module M00049, complete in this genome)
1) IMP => N6-(1,2-Dicarboxyethyl)-AMP. GTP + IMP + L-Aspartate <=> GDP + Orthophosphate + N6-(1,2-Dicarboxyethyl)-AMP (R01135, EC 6.3.4.4). Catalysed by adenylosuccinate synthase: STP1_1381.
2) N6-(1,2-Dicarboxyethyl)-AMP => AMP. N6-(1,2-Dicarboxyethyl)-AMP <=> Fumarate + AMP (R01083, EC 4.3.2.2). Catalysed by adenylosuccinate lyase: STP1_0428.
3) AMP <=> ADP. ATP + AMP <=> 2 ADP (R00127, EC 2.7.4.3). Catalysed by adenylate kinase: STP1_0705.
4) ADP <=> ATP. ATP + NDP <=> ADP + Nucleoside triphosphate (R00331, EC 2.7.4.6). Catalysed by nucleoside-diphosphate kinase: STP1_0055.

## Adenine ribonucleotide degradation, AMP => Urate (module M00958, partly present)
1) AMP => IMP. Reaction R00181. No gene is listed for this step.
2) IMP => Inosine. IMP + H2O <=> Inosine + Orthophosphate (R01126, EC 3.1.3.5). Catalysed by 2',3'-cyclic-nucleotide 2'-phosphodiesterase / 3'-nucleotidase / 5'-nucleotidase: STP1_1641.
3) From the substrate of step 1: AMP => Adenosine. AMP + H2O <=> Adenosine + Orthophosphate (R00183, EC 3.1.3.5). Catalysed by 2',3'-cyclic-nucleotide 2'-phosphodiesterase / 3'-nucleotidase / 5'-nucleotidase: STP1_1641.
4) Adenosine => Inosine. Adenosine + H2O <=> Inosine + Ammonia (R01560, EC 3.5.4.4). Catalysed by purine-nucleoside/S-methyl-5'-thioadenosine phosphorylase / adenosine deaminase: STP1_2218.
5) Inosine <=> Hypoxanthine. Inosine + Orthophosphate <=> Hypoxanthine + alpha-D-Ribose 1-phosphate (R01863, EC 2.4.2.1). Catalysed by purine-nucleoside phosphorylase: STP1_0573; purine-nucleoside/S-methyl-5'-thioadenosine phosphorylase / adenosine deaminase: STP1_2218.
6) Hypoxanthine => Xanthine. Reaction R01768 or R01769. No gene is listed for this step.
7) Xanthine => Urate. Reaction R02103 or R02107. No gene is listed for this step.

## Guanine ribonucleotide degradation, GMP => Urate (module M00959, partly present)
1) GMP => Guanosine. GMP + H2O <=> Guanosine + Orthophosphate (R01227, EC 3.1.3.5). Catalysed by 2',3'-cyclic-nucleotide 2'-phosphodiesterase / 3'-nucleotidase / 5'-nucleotidase: STP1_1641.
2) Guanosine <=> Guanine. Guanosine + Orthophosphate <=> Guanine + alpha-D-Ribose 1-phosphate (R02147, EC 2.4.2.1). Catalysed by purine-nucleoside phosphorylase: STP1_0573; purine-nucleoside/S-methyl-5'-thioadenosine phosphorylase / adenosine deaminase: STP1_2218.
3) Guanine => Xanthine. Reaction R01676. No gene is listed for this step.
4) Xanthine => Urate. Reaction R02103 or R02107. No gene is listed for this step.

## Further reactions
Adenine <=> AMP. AMP + Diphosphate <=> Adenine + 5-Phospho-alpha-D-ribose 1-diphosphate (R00190, EC 2.4.2.7). Catalysed by adenine phosphoribosyltransferase: STP1_0205.
Hypoxanthine => IMP. IMP + Diphosphate <=> Hypoxanthine + 5-Phospho-alpha-D-ribose 1-diphosphate (R01132, EC 2.4.2.8). Catalysed by hypoxanthine phosphoribosyltransferase: STP1_1591.
GMP => IMP. IMP + Ammonia + NADP+ <=> GMP + NADPH + H+ (R01134, EC 1.7.1.7). Catalysed by GMP reductase: STP1_2366.
Deoxyguanosine => dGMP. ATP + Deoxyguanosine <=> ADP + dGMP (R01967, EC 2.7.1.113). Catalysed by deoxyguanosine kinase: STP1_1646.
dGMP => Deoxyguanosine. dGMP + H2O <=> Deoxyguanosine + Orthophosphate (R01968, EC 3.1.3.5). Catalysed by 2',3'-cyclic-nucleotide 2'-phosphodiesterase / 3'-nucleotidase / 5'-nucleotidase: STP1_1641.
Deoxyguanosine <=> Guanine. Deoxyguanosine + Orthophosphate <=> Guanine + 2-Deoxy-D-ribose 1-phosphate (R01969, EC 2.4.2.1). Catalysed by purine-nucleoside phosphorylase: STP1_0573.
Guanine => GMP. GMP + Diphosphate <=> Guanine + 5-Phospho-alpha-D-ribose 1-diphosphate (R01229, EC 2.4.2.22, 2.4.2.8). Catalysed by hypoxanthine phosphoribosyltransferase: STP1_1591; xanthine phosphoribosyltransferase: STP1_1514.
dGMP <=> dGDP. ATP + dGMP <=> ADP + dGDP (R02090, EC 2.7.4.8). Catalysed by guanylate kinase: STP1_2241.
Uracil => UMP. UMP + Diphosphate <=> Uracil + 5-Phospho-alpha-D-ribose 1-diphosphate (R00966, EC 2.4.2.9). Catalysed by uracil phosphoribosyltransferase: STP1_0546; pyrimidine operon attenuation protein / uracil phosphoribosyltransferase: pyrR (STP1_2230).
UMP => Uridine. UMP + H2O <=> Uridine + Orthophosphate (R00963, EC 3.1.3.5). Catalysed by 2',3'-cyclic-nucleotide 2'-phosphodiesterase / 3'-nucleotidase / 5'-nucleotidase: STP1_1641.
Uridine => UMP. ATP + Uridine <=> ADP + UMP (R00964, EC 2.7.1.48). Catalysed by uridine kinase: STP1_0183.
Uridine => UMP. GTP + Uridine <=> GDP + UMP (R00968, EC 2.7.1.48). Catalysed by uridine kinase: STP1_0183.
Uridine <=> Uracil. Uridine + Orthophosphate <=> Uracil + alpha-D-Ribose 1-phosphate (R01876, EC 2.4.2.2). Catalysed by pyrimidine-nucleoside phosphorylase: STP1_0571.
CMP => Cytidine. CMP + H2O <=> Cytidine + Orthophosphate (R00511, EC 3.1.3.5). Catalysed by 2',3'-cyclic-nucleotide 2'-phosphodiesterase / 3'-nucleotidase / 5'-nucleotidase: STP1_1641.
Cytidine => CMP. ATP + Cytidine <=> ADP + CMP (R00513, EC 2.7.1.48). Catalysed by uridine kinase: STP1_0183.
CMP <=> CDP. ATP + CMP <=> ADP + CDP (R00512, EC 2.7.4.25). Catalysed by CMP/dCMP kinase: STP1_0063.
Cytidine => CMP. GTP + Cytidine <=> GDP + CMP (R00517, EC 2.7.1.48). Catalysed by uridine kinase: STP1_0183.
Cytidine => Uridine. Cytidine + H2O <=> Uridine + Ammonia (R01878, EC 3.5.4.5). Catalysed by cytidine deaminase: STP1_0145.
Cytidine <=> Cytosine. Cytidine + Orthophosphate <=> Cytosine + alpha-D-Ribose 1-phosphate (R02296, EC 2.4.2.2). Catalysed by pyrimidine-nucleoside phosphorylase: STP1_0571.
dCMP => dUMP. dCMP + H2O <=> dUMP + Ammonia (R01663, EC 3.5.4.12). Catalysed by dCMP deaminase: STP1_0165.
dUMP => dUDP. ATP + dUMP <=> ADP + dUDP (R02098, EC 2.7.4.9). Catalysed by dTMP kinase: STP1_1563.
dUMP => Deoxyuridine. dUMP + H2O <=> Deoxyuridine + Orthophosphate (R02102, EC 3.1.3.5). Catalysed by 2',3'-cyclic-nucleotide 2'-phosphodiesterase / 3'-nucleotidase / 5'-nucleotidase: STP1_1641.
Deoxyuridine => dUMP. ATP + Deoxyuridine <=> ADP + dUMP (R02099, EC 2.7.1.21). Catalysed by thymidine kinase: STP1_0553.
dCMP => Deoxycytidine. dCMP + H2O <=> Deoxycytidine + Orthophosphate (R01664, EC 3.1.3.5). Catalysed by 2',3'-cyclic-nucleotide 2'-phosphodiesterase / 3'-nucleotidase / 5'-nucleotidase: STP1_1641.
Deoxycytidine => dCMP. ATP + Deoxycytidine <=> ADP + dCMP (R01666, EC 2.7.1.74). Catalysed by deoxyadenosine/deoxycytidine kinase: STP1_1645.
dCMP <=> dCDP. ATP + dCMP <=> ADP + dCDP (R01665, EC 2.7.4.25). Catalysed by CMP/dCMP kinase: STP1_0063.
Deoxycytidine => Deoxyuridine. Deoxycytidine + H2O <=> Deoxyuridine + Ammonia (R02485, EC 3.5.4.5). Catalysed by cytidine deaminase: STP1_0145.
dTMP => Thymidine. dTMP + H2O <=> Thymidine + Orthophosphate (R01569, EC 3.1.3.5). Catalysed by 2',3'-cyclic-nucleotide 2'-phosphodiesterase / 3'-nucleotidase / 5'-nucleotidase: STP1_1641.
Thymidine => dTMP. ATP + Thymidine <=> ADP + dTMP (R01567, EC 2.7.1.21). Catalysed by thymidine kinase: STP1_0553.
Thymidine <=> Thymine. Thymidine + Orthophosphate <=> Thymine + 2-Deoxy-D-ribose 1-phosphate (R01570, EC 2.4.2.2). Catalysed by pyrimidine-nucleoside phosphorylase: STP1_0571.
Adenosine <=> Adenine. Adenosine + Orthophosphate <=> Adenine + alpha-D-Ribose 1-phosphate (R01561, EC 2.4.2.1). Catalysed by purine-nucleoside phosphorylase: STP1_0573; purine-nucleoside/S-methyl-5'-thioadenosine phosphorylase / adenosine deaminase: STP1_2218.
Xanthine => Xanthosine 5'-phosphate. Xanthosine 5'-phosphate + Diphosphate <=> Xanthine + 5-Phospho-alpha-D-ribose 1-diphosphate (R02142, EC 2.4.2.22, 2.4.2.8). Catalysed by hypoxanthine phosphoribosyltransferase: STP1_1591; xanthine phosphoribosyltransferase: STP1_1514.
Xanthosine 5'-phosphate => Xanthosine. Xanthosine 5'-phosphate + H2O <=> Xanthosine + Orthophosphate (R02719, EC 3.1.3.5). Catalysed by 2',3'-cyclic-nucleotide 2'-phosphodiesterase / 3'-nucleotidase / 5'-nucleotidase: STP1_1641.
Xanthosine <=> Xanthine. Xanthosine + Orthophosphate <=> Xanthine + alpha-D-Ribose 1-phosphate (R02297, EC 2.4.2.1). Catalysed by purine-nucleoside phosphorylase: STP1_0573.
ATP => dATP. ATP + Formate <=> dATP + CO2 + H2O (R11634, EC 1.1.98.6). Catalysed by ribonucleoside-triphosphate reductase (formate): STP1_1128.
GTP => dGTP. GTP + Formate <=> dGTP + CO2 + H2O (R11633, EC 1.1.98.6). Catalysed by ribonucleoside-triphosphate reductase (formate): STP1_1128.
UTP => dUTP. UTP + Formate <=> dUTP + CO2 + H2O (R11635, EC 1.1.98.6). Catalysed by ribonucleoside-triphosphate reductase (formate): STP1_1128.
CTP => dCTP. CTP + Formate <=> dCTP + CO2 + H2O (R11636, EC 1.1.98.6). Catalysed by ribonucleoside-triphosphate reductase (formate): STP1_1128.
XTP => Xanthosine 5'-phosphate. XTP + H2O <=> Xanthosine 5'-phosphate + Diphosphate (R02720, EC 3.6.1.66). Catalysed by XTP/dITP diphosphohydrolase: rdgB (STP1_2201).
dIDP <=> dITP. ATP + dIDP <=> ADP + dITP (R03530, EC 2.7.4.6). Catalysed by nucleoside-diphosphate kinase: STP1_0055.
dITP => 2'-Deoxyinosine 5'-phosphate. dITP + H2O <=> 2'-Deoxyinosine 5'-phosphate + Diphosphate (R03531, EC 3.6.1.66). Catalysed by XTP/dITP diphosphohydrolase: rdgB.
2'-Deoxyinosine 5'-phosphate => Deoxyinosine. 2'-Deoxyinosine 5'-phosphate + H2O <=> Deoxyinosine + Orthophosphate (R12958, EC 3.1.3.5). Catalysed by 2',3'-cyclic-nucleotide 2'-phosphodiesterase / 3'-nucleotidase / 5'-nucleotidase: STP1_1641.
Deoxyinosine <=> Hypoxanthine. Deoxyinosine + Orthophosphate <=> Hypoxanthine + 2-Deoxy-D-ribose 1-phosphate (R02748, EC 2.4.2.1). Catalysed by purine-nucleoside phosphorylase: STP1_0573.
IDP <=> ITP. ATP + IDP <=> ADP + ITP (R00722, EC 2.7.4.6). Catalysed by nucleoside-diphosphate kinase: STP1_0055.
dAMP <=> dADP. ATP + dAMP <=> ADP + dADP (R01547, EC 2.7.4.3). Catalysed by adenylate kinase: STP1_0705.
dAMP => Deoxyadenosine. dAMP + H2O <=> Deoxyadenosine + Orthophosphate (R02088, EC 3.1.3.5). Catalysed by 2',3'-cyclic-nucleotide 2'-phosphodiesterase / 3'-nucleotidase / 5'-nucleotidase: STP1_1641.
Deoxyadenosine => dAMP. ATP + Deoxyadenosine <=> ADP + dAMP (R02089, EC 2.7.1.76). Catalysed by deoxyadenosine/deoxycytidine kinase: STP1_1645.
Deoxyadenosine <=> Adenine. Deoxyadenosine + Orthophosphate <=> Adenine + 2-Deoxy-D-ribose 1-phosphate (R02557, EC 2.4.2.1). Catalysed by purine-nucleoside phosphorylase: STP1_0573.

## Modules complete in this genome
Adenine ribonucleotide biosynthesis, IMP => ADP,ATP (M00049)
Guanine ribonucleotide biosynthesis, IMP => GDP,GTP (M00050)
Pyrimidine ribonucleotide biosynthesis, UMP => UDP/UTP,CDP/CTP (M00052)
Deoxyribonucleotide biosynthesis, ADP/GDP/CDP/UDP => dATP/dGTP/dCTP/dUTP (M00053)
Pyrimidine deoxyribonucleotide biosynthesis, UDP => dTTP (M00938)
